A KEGG organism pathway
Organism: Burkholderia pseudomallei HBPUB10134a (Prokaryotes > Bacteria > Betaproteobacteria > Burkholderia)
Genes are placed on KEGG's reference pathway by orthology. The organism may not use every step.

## Reaction sequence 1
1) Phosphoenolpyruvate + D-Erythrose 4-phosphate => 2-Dehydro-3-deoxy-D-arabino-heptonate 7-phosphate. Phosphoenolpyruvate + D-Erythrose 4-phosphate + H2O <=> 2-Dehydro-3-deoxy-D-arabino-heptonate 7-phosphate + Orthophosphate (R01826, EC 2.5.1.54). Catalysed by 3-deoxy-7-phosphoheptulonate synthase: DR55_1680, DR55_3988.
2) 2-Dehydro-3-deoxy-D-arabino-heptonate 7-phosphate => 3-Dehydroquinate. 2-Dehydro-3-deoxy-D-arabino-heptonate 7-phosphate <=> 3-Dehydroquinate + Orthophosphate (R03083, EC 4.2.3.4). Catalysed by 3-dehydroquinate synthase: aroB (DR55_1334).
3) 3-Dehydroquinate <=> 3-Dehydroshikimate. 3-Dehydroquinate <=> 3-Dehydroshikimate + H2O (R03084, EC 4.2.1.10). Catalysed by 3-dehydroquinate dehydratase II: aroQ (DR55_1534), aroQ (DR55_5007).
4) 3-Dehydroshikimate <=> Shikimate. Shikimate + NADP+ <=> 3-Dehydroshikimate + NADPH + H+ (R02413, EC 1.1.1.25). Catalysed by shikimate dehydrogenase: aroE (DR55_1540).
5) Shikimate => Shikimate 3-phosphate. ATP + Shikimate <=> ADP + Shikimate 3-phosphate (R02412, EC 2.7.1.71). Catalysed by shikimate kinase: DR55_1333.
6) Shikimate 3-phosphate <=> 5-O-(1-Carboxyvinyl)-3-phosphoshikimate. Phosphoenolpyruvate + Shikimate 3-phosphate <=> Orthophosphate + 5-O-(1-Carboxyvinyl)-3-phosphoshikimate (R03460, EC 2.5.1.19). Catalysed by 3-phosphoshikimate 1-carboxyvinyltransferase: aroA (DR55_1993), DR55_409, aroA (DR55_410).
7) 5-O-(1-Carboxyvinyl)-3-phosphoshikimate => Chorismate. 5-O-(1-Carboxyvinyl)-3-phosphoshikimate <=> Chorismate + Orthophosphate (R01714, EC 4.2.3.5). Catalysed by chorismate synthase: aroC (DR55_3072).

## Reaction sequence 2
1) Chorismate => Anthranilate. Chorismate + Ammonia <=> Anthranilate + Pyruvate + H2O (R00985, EC 4.1.3.27). Catalysed by anthranilate synthase component I: trpE (DR55_1457); anthranilate synthase component II: DR55_1456. Alternatively: Chorismate + L-Glutamine <=> Anthranilate + Pyruvate + L-Glutamate (R00986, EC 4.1.3.27). Catalysed by anthranilate synthase component I: trpE; anthranilate synthase component II: DR55_1456.
2) Anthranilate <=> N-(5-Phospho-D-ribosyl)anthranilate. N-(5-Phospho-D-ribosyl)anthranilate + Diphosphate <=> Anthranilate + 5-Phospho-alpha-D-ribose 1-diphosphate (R01073, EC 2.4.2.18). Catalysed by anthranilate phosphoribosyltransferase: trpD (DR55_1455).
3) N-(5-Phospho-D-ribosyl)anthranilate <=> 1-(2-Carboxyphenylamino)-1-deoxy-D-ribulose 5-phosphate (R03509, EC 5.3.1.24). Catalysed by phosphoribosylanthranilate isomerase: DR55_3569.
4) 1-(2-Carboxyphenylamino)-1-deoxy-D-ribulose 5-phosphate <=> Indoleglycerol phosphate. 1-(2-Carboxyphenylamino)-1-deoxy-D-ribulose 5-phosphate <=> Indoleglycerol phosphate + CO2 + H2O (R03508, EC 4.1.1.48). Catalysed by indole-3-glycerol phosphate synthase: DR55_1454.
5) Indoleglycerol phosphate <=> L-Tryptophan. L-Serine + Indoleglycerol phosphate <=> L-Tryptophan + D-Glyceraldehyde 3-phosphate + H2O (R02722, EC 4.2.1.20). Catalysed by tryptophan synthase alpha chain: trpA (DR55_3572); tryptophan synthase beta chain: trpB (DR55_3570).

## Reaction sequence 3
1) Chorismate <=> Prephenate (R01715, EC 5.4.99.5). Catalysed by chorismate mutase: DR55_1952; chorismate mutase / prephenate dehydratase: pheA (DR55_1992).
2) Prephenate => Phenylpyruvate. Prephenate <=> Phenylpyruvate + H2O + CO2 (R01373, EC 4.2.1.51, 4.2.1.91). Catalysed by cyclohexadienyl dehydratase: pheC (DR55_1113); chorismate mutase / prephenate dehydratase: pheA.
3) Phenylpyruvate <=> L-Phenylalanine. L-Phenylalanine + 2-Oxoglutarate <=> Phenylpyruvate + L-Glutamate (R00694, EC 2.6.1.57, 2.6.1.9). Catalysed by histidinol-phosphate aminotransferase: hisC (DR55_1364), DR55_2816, hisC (DR55_560); aromatic-amino-acid transaminase: tyrB (DR55_4531), DR55_4984, tyrB (DR55_5534).

## Further reactions
- 3-(4-Hydroxyphenyl)pyruvate <=> L-Tyrosine. L-Tyrosine + 2-Oxoglutarate <=> 3-(4-Hydroxyphenyl)pyruvate + L-Glutamate (R00734, EC 2.6.1.57, 2.6.1.9). Catalysed by histidinol-phosphate aminotransferase: hisC, DR55_2816; aromatic-amino-acid transaminase: tyrB, DR55_4984.
- Prephenate => L-Arogenate. Oxaloacetate + L-Arogenate <=> L-Aspartate + Prephenate (R01731, EC 2.6.1.57). Catalysed by aromatic-amino-acid transaminase: tyrB, DR55_4984.
- L-Arogenate => L-Phenylalanine. L-Arogenate <=> L-Phenylalanine + H2O + CO2 (R00691, EC 4.2.1.51, 4.2.1.91). Catalysed by cyclohexadienyl dehydratase: pheC; chorismate mutase / prephenate dehydratase: pheA.
- 3-Dehydroshikimate => 3,4-Dihydroxybenzoate. 3-Dehydroshikimate <=> 3,4-Dihydroxybenzoate + H2O (R01627, EC 4.2.1.118). Catalysed by 3-dehydroshikimate dehydratase: DR55_5008.
- Shikimate <=> 3-Dehydroshikimate. Shikimate + NAD+ <=> 3-Dehydroshikimate + NADH + H+ (R06847, EC 1.1.1.24). Catalysed by quinate/shikimate dehydrogenase (NAD+): DR55_5006.
- Indoleglycerol phosphate <=> Indole. Indoleglycerol phosphate <=> Indole + D-Glyceraldehyde 3-phosphate (R02340, EC 4.2.1.20). Catalysed by tryptophan synthase alpha chain: trpA; tryptophan synthase beta chain: trpB.
- Indole => L-Tryptophan. L-Serine + Indole <=> L-Tryptophan + H2O (R00674, EC 4.2.1.20). Catalysed by tryptophan synthase alpha chain: trpA; tryptophan synthase beta chain: trpB.
- L-Phenylalanine => L-Tyrosine. Tetrahydrobiopterin + L-Phenylalanine + Oxygen <=> Dihydrobiopterin + L-Tyrosine + H2O (R01795, EC 1.14.16.1). Catalysed by phenylalanine-4-hydroxylase: phhA (DR55_1081).
- Quinate <=> 3-Dehydroquinate. Quinate + NAD+ <=> 3-Dehydroquinate + NADH + H+ (R01872, EC 1.1.1.24). Catalysed by quinate/shikimate dehydrogenase (NAD+): DR55_5006.

Name of this pathway: Phenylalanine, tyrosine and tryptophan biosynthesis - Burkholderia pseudomallei HBPUB10134a
KEGG pathway bpsh00400
Class: Metabolism > Amino acid metabolism

## Modules complete in this genome
- Shikimate pathway, phosphoenolpyruvate + erythrose-4P => chorismate (M00022)
- Tryptophan biosynthesis, chorismate => tryptophan (M00023)
- Phenylalanine biosynthesis, chorismate => phenylpyruvate => phenylalanine (M00024)
